Path2Models BMID000000142773: Alanine, aspartate and glutamate metabolism
Organism: Nostoc sp. PCC 7107
32 reactions and 31 genes.
The model assigns no subsystems; reactions are grouped by the KEGG pathway of their KEGG reaction, so a group may be only a fragment of its pathway. Arrows are two-way because the pipeline did not curate directions.

1. 5-phosphoribosylamine:diphosphate phospho-alpha-D-ribosyltransferase (glutamate-amidating), EC 2.4.2.14
   H2O + L-glutamine zwitterion + 5-phosphoribosyl diphosphate ⇌ diphosphate(3-) + 5-phosphonato-D-ribosylaminium(1-) + L-glutamate  (intracellular)
   Genes: Nos7107_2941

2. hydrogen-carbonate:L-glutamine amido-ligase (ADP-forming, carbamate-phosphorylating), EC 6.3.5.5
   H2O + 2 ATP + L-glutamine zwitterion + bicarbonate ⇌ 2 H(+) + carbamoyl phosphate(2-) + 2 ADP + L-glutamate + phosphate  (intracellular)
   Genes: Nos7107_3664 or Nos7107_4032

3. carbamoyl-phosphate:L-aspartate carbamoyltransferase, EC 2.1.3.2
   H(+) + N-carbamoyl-L-aspartate(2-) + phosphate ⇌ carbamoyl phosphate(2-) + L-aspartate(1-)  (intracellular)
   Genes: Nos7107_2899

4. IMP:L-aspartate ligase (GDP-forming), EC 6.3.4.4
   H(+) + IMP(2-) + L-aspartate(1-) + GTP ⇌ 2 H(+) + GDP(2-) + N(6)-(1,2-dicarboxylatoethyl)-AMP(4-) + phosphate  (intracellular)
   Genes: Nos7107_2374

5. N6-(1,2-dicarboxyethyl)AMP AMP-lyase (fumarate-forming), EC 4.3.2.2
   AMP + fumarate(2-) ⇌ N(6)-(1,2-dicarboxylatoethyl)-AMP(4-)  (intracellular)
   Genes: Nos7107_4333

6. N-Acetyl-L-aspartate amidohydrolase, EC 3.5.1.15
   H2O + N-acetyl-L-aspartate(2-) ⇌ acetate + L-aspartate(1-)  (intracellular)
   Genes: Nos7107_0120

7. L-aspartate:L-glutamine amido-ligase (AMP-forming), EC 6.3.5.4
   H2O + ATP + L-glutamine zwitterion + L-aspartate(1-) ⇌ H(+) + diphosphate(3-) + AMP + L-asparagine zwitterion + L-glutamate  (intracellular)
   Genes: Nos7107_0156 or Nos7107_0802 or Nos7107_0816 or Nos7107_3346 or Nos7107_4509 or Nos7107_3443 or Nos7107_3856

8. L-Asparagine amidohydrolase, EC 3.5.1.1, 3.5.1.38, 3.5.5.4
   NH4(+) + L-aspartate(1-) ⇌ L-asparagine zwitterion + H2O  (intracellular)
   Genes: Nos7107_3443 or Nos7107_3856 or Nos7107_0156 or Nos7107_0802 or Nos7107_0816 or Nos7107_3346 or Nos7107_4509

9. L-aspartate:ammonia ligase (AMP-forming), EC 6.3.1.1, 6.3.5.4
   H(+) + diphosphate(3-) + AMP + L-asparagine zwitterion ⇌ NH4(+) + ATP + L-aspartate(1-)  (intracellular)
   Genes: Nos7107_0156 or Nos7107_0802 or Nos7107_0816 or Nos7107_3346 or Nos7107_3443 or Nos7107_3856 or Nos7107_4509

10. L-Aspartic acid:oxygen oxidoreductase (deaminating), EC 1.4.3.15, 1.4.3.16, 1.4.3.2
   H2O + dioxygen + L-aspartate(1-) ⇌ NH4(+) + hydrogen peroxide + oxaloacetate  (intracellular)
   Genes: Nos7107_0773

11. L-Aspartate ammonia-lyase, EC 3.5.1.38, 4.3.1.1
   NH4(+) + fumarate(2-) ⇌ L-aspartate(1-)  (intracellular)
   Genes: Nos7107_5014

12. L-Aspartate:2-oxoglutarate aminotransferase, EC 2.6.1.1
   oxaloacetate + L-glutamate ⇌ 2-oxoglutarate + L-aspartate(1-)  (intracellular)
   Genes: Nos7107_1193

13. L-glutamate:NAD+ oxidoreductase (deaminating), EC 1.4.1.2, 1.4.1.3, 1.4.1.4
   H2O + NAD(+) + L-glutamate ⇌ H(+) + NADH(2-) + NH4(+) + 2-oxoglutarate  (intracellular)
   Genes: Nos7107_3950 or Nos7107_1193

14. L-Glutamate:NADP+ oxidoreductase (deaminating), EC 1.4.1.13, 1.4.1.2, 1.4.1.3, 1.4.1.4
   H2O + NADP(+) + L-glutamate ⇌ H(+) + NH4(+) + 2-oxoglutarate + NADPH  (intracellular)
   Genes: Nos7107_3950 or Nos7107_1193

15. 4-aminobutanoate:2-oxoglutarate aminotransferase, EC 2.6.1.19
   4-oxobutanoate + L-glutamate ⇌ 4-aminobutanoate + 2-oxoglutarate  (intracellular)
   Genes: Nos7107_0107

16. L-glutamate 1-carboxy-lyase (4-aminobutanoate-forming), EC 4.1.1.15, 4.1.1.19
   H(+) + L-glutamate ⇌ CO(2) + 4-aminobutanoate  (intracellular)
   Genes: Nos7107_3484

17. 4-aminobutyrate transaminase (pyruvate dependent), EC 2.6.1.-, 2.6.1.96
   4-oxobutanoate + L-alanine zwitterion ⇌ 4-aminobutanoate + pyruvate  (intracellular)
   Genes: Nos7107_0107

18. L-Alanine:glyoxylate aminotransferase, EC 2.6.1.44
   pyruvate + glycine ⇌ L-alanine zwitterion + glyoxylate  (intracellular)
   Genes: Nos7107_4671 or Nos7107_5142

19. L-Alanine:NAD+ oxidoreductase (deaminating), EC 1.4.1.1
   H2O + L-alanine zwitterion + NAD(+) ⇌ H(+) + NADH(2-) + NH4(+) + pyruvate  (intracellular)
   Genes: Nos7107_5142 or Nos7107_4671

20. Succinate-semialdehyde:NAD+ oxidoreductase, EC 1.2.1.16, 1.2.1.24
   2 H(+) + NADH(2-) + succinate(2-) ⇌ 4-oxobutanoate + H2O + NAD(+)  (intracellular)
   Genes: Nos7107_2227

21. (S)-1-pyrroline-5-carboxylate:NAD+ oxidoreductase, EC 1.5.1.-, 1.5.1.12
   2 H2O + (S)-1-pyrroline-5-carboxylate + NAD(+) ⇌ H(+) + NADH(2-) + L-glutamate  (intracellular)
   Genes: Nos7107_2547

22. L-Glutamate:ammonia ligase (ADP-forming), EC 6.3.1.2
   H(+) + L-glutamine zwitterion + ADP + phosphate ⇌ NH4(+) + ATP + L-glutamate  (intracellular)
   Genes: Nos7107_3898 or Nos7107_0957 or Nos7107_1505

23. L-Glutamine amidohydrolase, EC 1.4.1.13, 1.4.7.1, 3.5.1.2, 3.5.1.38, 4.3.3.6, 6.3.5.4, 6.3.5.5
   H2O + L-glutamine zwitterion ⇌ NH4(+) + L-glutamate  (intracellular)
   Genes: Nos7107_0957 or Nos7107_1505 or Nos7107_3898

24. (S)-1-pyrroline-5-carboxylate:NADP+ oxidoreductase, EC 1.5.1.12
   2 H2O + (S)-1-pyrroline-5-carboxylate + NADP(+) ⇌ H(+) + NADPH + L-glutamate  (intracellular)
   Genes: Nos7107_2547

25. L-glutamine:D-fructose-6-phosphate isomerase (deaminating), EC 2.6.1.16
   L-glutamine zwitterion + beta-D-fructofuranose 6-phosphate(2-) ⇌ 2-ammonio-2-deoxy-D-glucopyranose 6-phosphate(1-) + L-glutamate  (intracellular)
   Genes: Nos7107_0272 or Nos7107_4607

26. L-glutamate:NAD+ oxidoreductase (transaminating), EC 1.4.1.14
   H(+) + NADH(2-) + 2-oxoglutarate + L-glutamine zwitterion ⇌ NAD(+) + 2 L-glutamate  (intracellular)
   Genes: Nos7107_1193 or Nos7107_3950 or Nos7107_0156 or Nos7107_0802 or Nos7107_0816 or Nos7107_3346 or Nos7107_4509

27. L-Glutamate:NADP+ oxidoreductase (transaminating), EC 1.4.1.13
   H(+) + 2-oxoglutarate + L-glutamine zwitterion + NADPH ⇌ NADP(+) + 2 L-glutamate  (intracellular)
   Genes: Nos7107_1193 or Nos7107_3950 or Nos7107_0156 or Nos7107_0802 or Nos7107_0816 or Nos7107_3346 or Nos7107_4509

28. L-Alanine:2-oxoglutarate aminotransferase, EC 2.6.1.2
   pyruvate + L-glutamate ⇌ 2-oxoglutarate + L-alanine zwitterion  (intracellular)
   Genes: Nos7107_4671 or Nos7107_5142 or Nos7107_1193

29. L-alanine:oxaloacetate aminotransferase, EC 2.6.1.12
   pyruvate + L-aspartate(1-) ⇌ L-alanine zwitterion + oxaloacetate  (intracellular)
   Genes: Nos7107_4671 or Nos7107_5142

30. Succinate-semialdehyde:NADP+ oxidoreductase, EC 1.2.1.16, 1.2.1.79
   2 H(+) + succinate(2-) + NADPH ⇌ 4-oxobutanoate + H2O + NADP(+)  (intracellular)
   Genes: Nos7107_2227

31. L-Citrulline:L-aspartate ligase (AMP-forming), EC 6.3.4.5
   H(+) + diphosphate(3-) + AMP + (N(omega)-L-arginino)succinate(1-) ⇌ L-citrulline zwitterion + ATP + L-aspartate(1-)  (intracellular)
   Genes: Nos7107_5049

32. 2-(Nomega-L-arginino)succinate arginine-lyase (fumarate-forming), EC 4.3.2.1
   L-argininium(1+) + fumarate(2-) ⇌ (N(omega)-L-arginino)succinate(1-)  (intracellular)
   Genes: Nos7107_3996